The Consensus Genome-Scale Metabolic Model of Yeast (hongzhonglu/digital_cell_course): Pyruvate metabolism
Organism: Saccharomyces cerevisiae S288C
15 reactions and 17 genes.

1. acetyl-CoA synthetase, EC 6.2.1.1
   acetate + ATP + CoA => acetyl-CoA + AMP + diphosphate  (cytoplasm)
   Genes: ACS1 [YAL054C] or ACS2 [YLR153C]
   Evidence: PMID 8910545

2. acetyl-CoA synthetase nuclear, EC 6.2.1.1
   acetate + ATP + CoA => acetyl-CoA + AMP + diphosphate  (nucleus)
   Genes: ACS2 [YLR153C]
   Evidence: PMID 16857587

3. homocitrate synthase, EC 2.3.3.14
   2-oxoglutarate + acetyl-CoA + H2O => CoA + H+ + homocitrate  (nucleus)
   Genes: LYS21 [YDL131W] or LYS20 [YDL182W]
   Note: MetaNetX ID curated (PR #220)

4. L-lactaldehyde:NADP+ 1-oxidoreductase, EC 1.1.1.-, 1.1.1.21, 1.1.1.265, 1.1.1.283
   H+ + methylglyoxal + NADPH => (S)-lactaldehyde + NADP(+)  (cytoplasm)
   Genes: GRE3 [YHR104W] or GRE2 [YOL151W]
   Evidence: PMID 12722185

5. malic enzyme (NAD), EC 1.1.1.38
   (S)-malate + NAD => CO2 + NADH + pyruvate  (mitochondrion)
   Genes: MAE1 [YKL029C]
   Evidence: PMID 9603875, 15491864, 22851014

6. (R)-2-hydroxyglutarate:pyruvate oxidoreductase, EC 1.1.99.40
   pyruvate + 2-hydroxyglutarate => (R)-lactate + 2-oxoglutarate  (mitochondrion)
   Genes: DLD2 [YDL178W] or DLD3 [YEL071W]

7. (R)-lactate:ferricytochrome-c 2-oxidoreductase, EC 1.1.2.4, 1.1.99.-
   (R)-lactate + 2 ferricytochrome c => 2 ferrocytochrome c + pyruvate  (mitochondrion)
   Genes: (DLD2 [YDL178W] and CYC7 [YEL039C]) or (DLD2 [YDL178W] and CYC1 [YJR048W])
   Note: MetaNetX ID curated (PR #220)

8. homocitrate synthase, EC 2.3.3.14
   2-oxoglutarate + acetyl-CoA + H2O => CoA + H+ + homocitrate  (mitochondrion)
   Genes: LYS21 [YDL131W] or LYS20 [YDL182W]
   Note: MetaNetX ID curated (PR #220)

9. malic enzyme (NADP), EC 1.1.1.38
   (S)-malate + NADP(+) => CO2 + NADPH + pyruvate  (mitochondrion)
   Genes: MAE1 [YKL029C]
   Evidence: PMID 9603875, 15491864, 22851014

10. (R)-lactate:ferricytochrome-c 2-oxidoreductase, EC 1.1.2.4, 1.1.99.-
   (R)-lactate [cytoplasm] + 2 ferricytochrome c [mitochondrion] => 2 ferrocytochrome c [mitochondrion] + pyruvate [cytoplasm]
   Genes: (DLD1 [YDL174C] and CYC7 [YEL039C]) or (DLD1 [YDL174C] and CYC1 [YJR048W]) or (CYC7 [YEL039C] and DLD3 [YEL071W]) or (DLD3 [YEL071W] and CYC1 [YJR048W])
   Note: MetaNetX ID curated (PR #220)

11. pyruvate carboxylase, EC 6.4.1.1
   ATP + bicarbonate + pyruvate => ADP + H+ + oxaloacetate + phosphate  (cytoplasm)
   Genes: PYC2 [YBR218C] or PYC1 [YGL062W]

12. acetyl-CoA hydrolase, EC 3.1.2.1
   acetyl-CoA + H2O => acetate + CoA + H+  (mitochondrion)
   Genes: ACH1 [YBL015W]

13. succinyl-CoA:acetate CoA transferase, EC 3.1.2.1
   acetate + succinyl-CoA <=> acetyl-CoA + succinate  (mitochondrion)
   Genes: ACH1 [YBL015W]
   Evidence: PMID 19298859

14. hydroxyacylglutathione hydrolase, EC 3.1.2.6
   (R)-S-lactoylglutathione + H2O => (R)-lactate + glutathione + H+  (cytoplasm)
   Genes: GLO2 [YDR272W]

15. lactoylglutathione lyase, EC 4.4.1.5
   glutathione + methylglyoxal => (R)-S-lactoylglutathione  (cytoplasm)
   Genes: GLO1 [YML004C]